beta-Lactam resistance - Wolbachia endosymbiont of Cimex lectularius
KEGG pathway wcl01501
Organism: Wolbachia endosymbiont of Cimex lectularius (Prokaryotes > Bacteria > Alphaproteobacteria > Wolbachia)
Derived from the reference map by orthology, which does not show that the pathway is active here.
Class: Human Diseases > Drug resistance: antimicrobial

The beta-lactam antibiotics are the most widely used group of antibiotics, which exert their effect by interfering with the structural crosslinking of peptidoglycans in bacterial cell walls. Over the past decades, a rapid increase in the number of beta-lactam-resistant clinical isolates is observed. Bacterial resistance to beta-lactam antibiotics can be achieved by any of the following strategies: producing inactivating enzymes called beta-lactamases, altering the beta-lactam targets of penicillin-binding proteins (PBPs), reducing transport of beta-lactams into the periplasmic space via changes in porins, and using the mechanisms for exclusion of beta-lactams by way of efflux pumps. Resistance may result from intrinsic properties of organisms, through gene mutations, and through plasmid- and transposon-specified genes.

Interactions and regulation (reference wiring, genes placed by orthology):
Key: -> activation, -| inhibition, => induced expression, =| repressed expression, --- binding, -+- dissociation, ..> indirect effect, -/- lost interaction, ... state change.
beta-Lactam antibiotics -| mrdA; ftsI; tolC

Genes:
ftsI (WCLE_010110): cell division protein FtsI [K03587; EC 3.4.16.4]
mrdA (WCLE_012140): cell division protein FtsI/penicillin-binding protein 2 [K05515; EC 3.4.16.4]
tolC (WCLE_00710): outer membrane protein [K12340]
